One subsystem of AGORA2 Bacteroides nordii CL02T12C05, a genome-scale metabolic model of Bacteroides nordii CL02T12C05, version 2.01: 17 reactions and 9 genes.

- L-alanine + H+ + Pimeloyl-CoA <-> 8-Amino-7-oxononanoate + CO2 + CoA in the cytosol. 8-amino-7-oxononanoate synthase (EC 2.3.1.47), no gene assigned. MetaNetX MNXR733.
- 8-Amino-7-oxononanoate + S-Adenosyl-L-methionine <-> S-Adenosyl-4-methylthio-2-oxobutanoate + 7,8-Diaminononanoate in the cytosol. adenosylmethionine-8-amino-7-oxononanoate transaminase (EC 2.6.1.62), encoded by 997884.3.3523.peg. MetaNetX MNXR700.
- ATP + CO2 + 7,8-Diaminononanoate -> ADP + Dethiobiotin + 3 H+ + phosphate in the cytosol. dethiobiotin synthase (EC 6.3.3.3), encoded by 997884.3.3519.peg. MetaNetX MNXR1455.
- S-Adenosyl-L-methionine + Dethiobiotin + Sulfur -> Biotin + 5-Deoxyadenosine + H+ + L-methionine in the cytosol. Biotin synthase (EC 2.8.1.6), encoded by 997884.3.3523.peg. MetaNetX MNXR81823.
- L-alanine + H+ + Pimeloyl-ACP <-> 8-Amino-7-oxononanoate + acyl carrier protein + CO2 in the cytosol. 8-amino-7-oxononanoate synthase (pimeloyl-ACP) (EC 2.3.1.47), encoded by 997884.3.peg.3522.
- Holocarboxylase (biotin covalent bound to Lys residue of apoC) + ATP + Bicarbonate -> ADP + Carboxybiotin-carboxyl-carrier protein + H+ + phosphate in the cytosol. biotin-carboxyl-carrier-protein:carbon-dioxide ligase (ADP-forming), encoded by (g.28918.CDS.3989 or g.28918.CDS.859) and unknown gene and (g.28918.CDS.628 or g.28918.CDS.3864) and unknown gene.
- Biocytin + H2O -> Biotin + L-lysine in the cytosol. Biotinidase (Biotin) (EC 3.5.1.12), encoded by g.28918.CDS.735. MetaNetX MNXR96331.
- S-Adenosyl-L-methionine + Malonyl-CoA -> S-Adenosyl-L-homocysteine + Malonyl-CoA methyl ester in the cytosol. Malonyl-CoA methyltransferase BioC (EC 2.1.1.197), no gene assigned.
- H+ + Malonyl-[acyl-carrier protein] + Malonyl-CoA methyl ester -> 3-ketoglutaryl-ACP methyl ester + CO2 + CoA in the cytosol. Malonyl-CoA condensation catalyzed by FabH, no gene assigned.
- 3-ketoglutaryl-ACP methyl ester + H+ + NADPH -> 3-hydroxyglutaryl-ACP methyl ester + NADP+ in the cytosol. 3-ketoacyl-ACP-reductase (FabG), no gene assigned.
- 3-hydroxyglutaryl-ACP methyl ester -> Enoylglutaryl-ACP methyl ester + H2O in the cytosol. 3-hydroxyacyl-ACP-dehydratase (FabZ), no gene assigned.
- Enoylglutaryl-ACP methyl ester + H+ + NADPH -> Glutaryl-ACP methyl ester + NADP+ in the cytosol. Enoyl-ACP-reductase (FabI), no gene assigned.
- Glutaryl-ACP methyl ester + H+ + Malonyl-[acyl-carrier protein] -> 3-ketopimeloyl-ACP methyl ester + acyl carrier protein + CO2 in the cytosol. Glutaryl-ACP condensation catalyzed by FabB or FabF, no gene assigned.
- 3-ketopimeloyl-ACP methyl ester + H+ + NADPH -> 3-hydroxypimeloyl-ACP methyl ester + NADP+ in the cytosol. 3-ketoacyl-ACP-reductase (FabG), no gene assigned.
- 3-hydroxypimeloyl-ACP methyl ester -> Enoylpimeloyl-ACP methyl ester + H2O in the cytosol. 3-hydroxyacyl-ACP-dehydratase (FabZ), no gene assigned.
- Enoylpimeloyl-ACP methyl ester + H+ + NADPH -> NADP+ + Pimeloyl-ACP methyl ester in the cytosol. Enoyl-ACP-reductase (FabI), no gene assigned.
- H2O + Pimeloyl-ACP methyl ester -> H+ + methanol + Pimeloyl-ACP in the cytosol. Cleavage of ester from pimeloyl-ACP methyl ester (BioH) (EC 3.1.1.85), encoded by 997884.3.3521_7.peg.

Genes: 997884.3.3523.peg, 997884.3.peg.3522, g.28918.CDS.3989, g.28918.CDS.859, g.28918.CDS.628, g.28918.CDS.3864, g.28918.CDS.735, 997884.3.3519.peg, 997884.3.3521_7.peg

Subsystem: Biotin metabolism